Glycerophospholipid metabolism in Fusobacterium sp 4 8
Subsystem of AGORA2 Fusobacterium sp 4 8, a genome-scale metabolic model of Fusobacterium sp 4 8, version 2.01. It holds 122 reactions and 17 genes.

- 14-methyl-hexa-decanoyl-ACP + Coenzyme A <-> acyl carrier protein + fa12coa,Anteiso-C17:0 CoA Anteisoheptadecanoyl-CoA in the cytosol. 14-methyl-hexa-decanoyl-ACP[acyl-carrier-protein] transferase (EC 2.3.1.180), encoded by 469607.5.peg.428.
- 2-methylbutanoyl-CoA(4-) + acyl carrier protein <-> 2-methylbutanoyl-ACP,2-methylbutyryl-ACP + Coenzyme A in the cytosol. 2-methylbutanoyl-CoA[acyl-carrier-protein] transferase (EC 2.3.1.180), encoded by 469607.5.peg.428.
- 12-methyl-tetra-decanoyl-ACP + Coenzyme A <-> acyl carrier protein + fa4coa,Anteiso-C15:0 CoA Anteisopentadecanoyl-CoA in the cytosol. 12-methyl-tetra-decanoyl-ACP[acyl-carrier-protein] transferase (EC 2.3.1.180), encoded by 469607.5.peg.428.
- acyl carrier protein + isobutyryl-CoA(4-) <-> 2-methylpropionyl-ACP,isobutyryl-ACP + Coenzyme A in the cytosol. 2-methylpropionyl-CoA[acyl-carrier-protein] transferase (EC 2.3.1.180), encoded by 469607.5.peg.428.
- 14-methyl-pentadecanoyl-ACP + Coenzyme A <-> acyl carrier protein + fa6coa,Iso-C16:0 CoA Isohexadecanoyl-CoA in the cytosol. 14-methyl-pentadecanoyl-ACP[acyl-carrier-protein] transferase (EC 2.3.1.180), encoded by 469607.5.peg.428.
- 15-methyl-hexa-decanoyl-ACP + Coenzyme A <-> acyl carrier protein + fa11coa, Iso-C17:0 CoA Isoheptadecanoyl-CoA in the cytosol. 15-methyl-hexa-decanoyl-ACP[acyl-carrier-protein] transferase (EC 2.3.1.180), encoded by 469607.5.peg.428.
- 13-methyl-tetra-decanoyl-ACP + Coenzyme A <-> acyl carrier protein + fa3coa,Iso-C15:0 CoA Isopentadecanoyl-CoA in the cytosol. 13-methyl-tetra-decanoyl-ACP[acyl-carrier-protein] transferase (EC 2.3.1.180), encoded by 469607.5.peg.428.
- 12-methyl-tridecanoyl-ACP + Coenzyme A <-> acyl carrier protein + fa1coa,Iso-C14:0 CoA Isotetradecanoyl-CoA in the cytosol. 12-methyl-tridecanoyl-ACP[acyl-carrier-protein] transferase (EC 2.3.1.180), encoded by 469607.5.peg.428.
- acyl carrier protein + Isovaleryl-CoA <-> 3-methylbutanoyl-ACP,isovaleryl-ACP + Coenzyme A in the cytosol. 3-methylbutanoyl-CoA[acyl-carrier-protein] transferase (EC 2.3.1.180), encoded by 469607.5.peg.428.
- Coenzyme A + Palmitoyl-ACP (n-C16:0ACP) <-> acyl carrier protein + Palmitoyl-CoA (n-C16:0CoA) in the cytosol. hexadecanoyl-ACP[acyl-carrier-protein] transferase (EC 2.3.1.180), encoded by 469607.5.peg.428.
- Coenzyme A + Octadecanoyl-ACP (n-C18:0ACP) <-> acyl carrier protein + Stearoyl-CoA (n-C18:0CoA) in the cytosol. stearyl-ACP[acyl-carrier-protein] transferase (EC 2.3.1.180), encoded by 469607.5.peg.428.
- Coenzyme A + Myristoyl-ACP (n-C14:0ACP) <-> acyl carrier protein + Tetradecanoyl-CoA (n-C14:0CoA) in the cytosol. tetradecanoyl-ACP[acyl-carrier-protein] transferase (EC 2.3.1.180), encoded by 469607.5.peg.428.
- 1-tetradecanoyl-sn-glycerol 3-phosphate + Tetradecanoyl-CoA (n-C14:0CoA) -> Coenzyme A + 1,2-ditetradecanoyl-sn-glycerol 3-phosphate in the cytosol. myristoyl-1-acylglycerol-3-phosphate O-acyltransferase (EC 2.3.1.51), encoded by 469607.5.peg.1298.
- CTP + proton + 1,2-ditetradecanoyl-sn-glycerol 3-phosphate -> CDP-1,2-ditetradecanoylglycerol + Diphosphate in the cytosol. CDP-diacylglycerol synthetase (n-C14:0) (EC 2.7.7.41), encoded by 469607.5.peg.708 or 469607.5.peg.725.
- CDP-1,2-ditetradecanoylglycerol + Glycerol 3-phosphate -> CMP + proton + Phosphatidylglycerophosphate (ditetradecanoyl, n-C14:0) in the cytosol. Phosphatidylglycerol synthase (n-C14:0) (EC 2.7.8.5), encoded by 469607.5.peg.233 or 469607.5.peg.726.
- Water + Phosphatidylglycerophosphate (ditetradecanoyl, n-C14:0) -> Phosphatidylglycerol (ditetradecanoyl, n-C14:0) + hydrogenphosphate in the cytosol. phosphatidylglycerol phosphate phosphatase (n-C14:0) (EC 3.1.3.27), encoded by 469607.5.peg.201.
- 2 Phosphatidylglycerol (ditetradecanoyl, n-C14:0) <-> cardiolipin (tetratetradecanoyl, n-C14:0) + Glycerol in the cytosol. myristoyl-cardiolipin synthase (EC 2.7.8.-), encoded by 469607.5.peg.1093.
- 2 Phosphatidylglycerol (dihexadecanoyl, n-C16:0) <-> cardiolipin (tetrahexadecanoyl, n-C16:0) + Glycerol in the cytosol. palmitoyl-cardiolipin synthase (EC 2.7.8.-), encoded by 469607.5.peg.1093.
- 2 Phosphatidylglycerol (dioctadecanoyl, n-C18:0) <-> cardiolipin (tetraoctadecanoyl, n-C18:0) + Glycerol in the cytosol. stearoyl-cardiolipin synthase (EC 2.7.8.-), encoded by 469607.5.peg.1093.
- 2 Phosphatidylglycerol (12-methyl-tetradecanoyl, anteiso-C15) <-> cardiolipin (12-methyl-tetradecanoyl, anteiso-C15) + Glycerol in the cytosol. anteisopentadecanoyl-cardiolipin synthase (EC 2.7.8.-), encoded by 469607.5.peg.1093.
- 2 Phosphatidylglycerol (14-methyl-hexadecanoyl, anteiso-C17) <-> cardiolipin (14-methyl-hexadecanoyl, anteiso-C17) + Glycerol in the cytosol. anteisoheptadecanoyl-cardiolipin synthase (EC 2.7.8.-), encoded by 469607.5.peg.1093.
- 2 Phosphatidylglycerol (12-methyltridecanoyl, iso-C14) <-> cardiolipin (12-methyl-tridecanoyl, iso-C14) + Glycerol in the cytosol. isotetradecanoyl-cardiolipin synthase (EC 2.7.8.-), encoded by 469607.5.peg.1093.
- 2 Phosphatidylglycerol (13-methyltetradecanoyl, iso-C15) <-> cardiolipin (13-methyl-tetradecanoyl, iso-C15) + Glycerol in the cytosol. isopentadecanoyl-cardiolipin synthase (EC 2.7.8.-), encoded by 469607.5.peg.1093.
- 2 Phosphatidylglycerol (14-methylpentadecanoyl, iso-C16) <-> cardiolipin (14-methyl-pentadecanoyl, iso-C16) + Glycerol in the cytosol. isohexadecanoyl-cardiolipin synthase (EC 2.7.8.-), encoded by 469607.5.peg.1093.
- 2 Phosphatidylglycerol (15-methyl-hexadecanoyl, iso-C17) <-> cardiolipin (15-methyl-hexadecanoyl, iso-C17) + Glycerol in the cytosol. isoheptadecanoyl-cardiolipin synthase (EC 2.7.8.-), encoded by 469607.5.peg.1093.
- ATP + Glycerol -> ADP + Glycerol 3-phosphate + proton in the cytosol. Glycerol Kinase (EC 2.7.1.30), encoded by 469607.5.peg.372.
- Dodecanoyl-ACP (n-C12:0ACP) + Glycerol 3-phosphate -> 1-acyl-sn-glycerol 3-phosphate(2-) + acyl carrier protein in the cytosol. glycerol-3-phosphate acyltransferase (C12:0) (EC 2.3.1.15), encoded by 469607.5.peg.1476 and 469607.5.peg.426.
- 1-acyl-sn-glycerol 3-phosphate(2-) + Dodecanoyl-ACP (n-C12:0ACP) -> acyl carrier protein + 1,2-didodecanoyl-sn-glycerol 3-phosphate in the cytosol. 1-tetradecanoyl-sn-glycerol 3-phosphate O-acyltransferase (n-C12:0) (EC 2.3.1.51), encoded by 469607.5.peg.1298.
- CTP + proton + 1,2-didodecanoyl-sn-glycerol 3-phosphate -> CDP-1,2-didodecanoylglycerol + Diphosphate in the cytosol. CDP-diacylglycerol synthetase (n-C12:0) (EC 2.7.7.41), encoded by 469607.5.peg.708 or 469607.5.peg.725.
- CDP-1,2-didodecanoylglycerol + Glycerol 3-phosphate -> CMP + proton + Phosphatidylglycerophosphate (didodecanoyl, n-C12:0) in the cytosol. Phosphatidylglycerol synthase (n-C12:0) (EC 2.7.8.5), encoded by 469607.5.peg.233 or 469607.5.peg.726.
- Water + Phosphatidylglycerophosphate (didodecanoyl, n-C12:0) -> Phosphatidylglycerol (didodecanoyl, n-C12:0) + hydrogenphosphate in the cytosol. phosphatidylglycerol phosphate phosphatase (n-C14:0) (EC 3.1.3.27), encoded by 469607.5.peg.201.
- CDP-1,2-didodecanoylglycerol + L-serine -> CMP + proton + phosphatidylserine (didodecanoyl, n-C12:0) in the cytosol. Phosphatidylserine syntase (n-C12:0) (EC 2.7.8.8), encoded by 469607.5.peg.1022.
- proton + phosphatidylserine (didodecanoyl, n-C12:0) -> Carbon dioxide + phosphatidylethanolamine (didodecanoyl, n-C12:0) in the cytosol. Phosphatidylserine decarboxylase (n-C12:0) (EC 4.1.1.65), encoded by 469607.5.peg.589.
- Glycerol 3-phosphate + Myristoyl-ACP (n-C14:0ACP) -> 1-tetradecanoyl-sn-glycerol 3-phosphate + acyl carrier protein in the cytosol. glycerol-3-phosphate acyltransferase (C14:0) (EC 2.3.1.15), encoded by 469607.5.peg.1476 and 469607.5.peg.426.
- 1-tetradecanoyl-sn-glycerol 3-phosphate + Myristoyl-ACP (n-C14:0ACP) -> acyl carrier protein + 1,2-ditetradecanoyl-sn-glycerol 3-phosphate in the cytosol. 1-tetradecanoyl-sn-glycerol 3-phosphate O-acyltransferase (n-C14:0) (EC 2.3.1.51), encoded by 469607.5.peg.1298.
- Glycerol 3-phosphate + cis-tetradec-7-enoyl-[acyl-carrier protein] (n-C14:1) -> 1-tetradec-7-enoyl-sn-glycerol 3-phosphate + acyl carrier protein in the cytosol. glycerol-3-phosphate acyltransferase (C14:1) (EC 2.3.1.15), encoded by 469607.5.peg.1476 and 469607.5.peg.426.
- 1-tetradec-7-enoyl-sn-glycerol 3-phosphate + cis-tetradec-7-enoyl-[acyl-carrier protein] (n-C14:1) -> acyl carrier protein + 1,2-ditetradec-7-enoyl-sn-glycerol 3-phosphate in the cytosol. 1-tetradec-7-enoyl-sn-glycerol 3-phosphate O-acyltransferase (n-C14:1) (EC 2.3.1.51), encoded by 469607.5.peg.1298.
- CTP + proton + 1,2-ditetradec-7-enoyl-sn-glycerol 3-phosphate -> CDP-1,2-ditetradec-7-enoylglycerol + Diphosphate in the cytosol. CDP-diacylglycerol synthetase (n-C14:1) (EC 2.7.7.41), encoded by 469607.5.peg.708 or 469607.5.peg.725.
- CDP-1,2-ditetradec-7-enoylglycerol + Glycerol 3-phosphate -> CMP + proton + Phosphatidylglycerophosphate (ditetradec-7-enoyl, n-C14:1) in the cytosol. Phosphatidylglycerol synthase (n-C14:1) (EC 2.7.8.5), encoded by 469607.5.peg.233 or 469607.5.peg.726.
- Water + Phosphatidylglycerophosphate (ditetradec-7-enoyl, n-C14:1) -> Phosphatidylglycerol (ditetradec-7-enoyl, n-C14:1) + hydrogenphosphate in the cytosol. phosphatidylglycerol phosphate phosphatase (n-C14:1) (EC 3.1.3.27), encoded by 469607.5.peg.201.
- CDP-1,2-ditetradec-7-enoylglycerol + L-serine -> CMP + proton + phosphatidylserine (ditetradec-7-enoyl, n-C14:1) in the cytosol. Phosphatidylserine syntase (n-C14:1) (EC 2.7.8.8), encoded by 469607.5.peg.1022.
- proton + phosphatidylserine (ditetradec-7-enoyl, n-C14:1) -> Carbon dioxide + phosphatidylethanolamine (ditetradec-7-enoyl, n-C14:1) in the cytosol. Phosphatidylserine decarboxylase (n-C14:1) (EC 4.1.1.65), encoded by 469607.5.peg.589.
- Glycerol 3-phosphate + Palmitoyl-ACP (n-C16:0ACP) -> 1-hexadecanoyl-sn-glycerol 3-phosphate + acyl carrier protein in the cytosol. glycerol-3-phosphate acyltransferase (C16:0) (EC 2.3.1.15), encoded by 469607.5.peg.1476 and 469607.5.peg.426.
- 1-hexadecanoyl-sn-glycerol 3-phosphate + Palmitoyl-CoA (n-C16:0CoA) -> Coenzyme A + 1,2-dihexadecanoyl-sn-glycerol 3-phosphate in the cytosol. palmitoyl-1-acylglycerol-3-phosphate O-acyltransferase (EC 2.3.1.51), encoded by 469607.5.peg.1298.
- CTP + proton + 1,2-dihexadecanoyl-sn-glycerol 3-phosphate -> CDP-1,2-dihexadecanoylglycerol + Diphosphate in the cytosol. CDP-diacylglycerol synthetase (n-C16:0) (EC 2.7.7.41), encoded by 469607.5.peg.708 or 469607.5.peg.725.
- CDP-1,2-dihexadecanoylglycerol + Glycerol 3-phosphate -> CMP + proton + Phosphatidylglycerophosphate (dihexadecanoyl, n-C16:0) in the cytosol. Phosphatidylglycerol synthase (n-C16:0) (EC 2.7.8.5), encoded by 469607.5.peg.233 or 469607.5.peg.726.
- Water + Phosphatidylglycerophosphate (dihexadecanoyl, n-C16:0) -> Phosphatidylglycerol (dihexadecanoyl, n-C16:0) + hydrogenphosphate in the cytosol. phosphatidylglycerol phosphate phosphatase (n-C16:0) (EC 3.1.3.27), encoded by 469607.5.peg.201.
- CDP-1,2-dihexadecanoylglycerol + L-serine -> CMP + proton + phosphatidylserine (dihexadecanoyl, n-C16:0) in the cytosol. Phosphatidylserine syntase (n-C16:0) (EC 2.7.8.8), encoded by 469607.5.peg.1022.
- proton + phosphatidylserine (dihexadecanoyl, n-C16:0) -> Carbon dioxide + phosphatidylethanolamine (dihexadecanoyl, n-C16:0) in the cytosol. Phosphatidylserine decarboxylase (n-C16:0) (EC 4.1.1.65), encoded by 469607.5.peg.589.
- 1-hexadecanoyl-sn-glycerol 3-phosphate + Palmitoyl-ACP (n-C16:0ACP) -> acyl carrier protein + 1,2-dihexadecanoyl-sn-glycerol 3-phosphate in the cytosol. 1-hexadecanoyl-sn-glycerol 3-phosphate O-acyltransferase (n-C16:0) (EC 2.3.1.51), encoded by 469607.5.peg.1298.
- Glycerol 3-phosphate + cis-hexadec-9-enoyl-[acyl-carrier protein] (n-C16:1) -> 1-hexadec-9-enoyl-sn-glycerol 3-phosphate + acyl carrier protein in the cytosol. glycerol-3-phosphate acyltransferase (C16:1) (EC 2.3.1.15), encoded by 469607.5.peg.1476 and 469607.5.peg.426.
- 1-hexadec-9-enoyl-sn-glycerol 3-phosphate + cis-hexadec-9-enoyl-[acyl-carrier protein] (n-C16:1) -> acyl carrier protein + 1,2-dihexadec-9-enoyl-sn-glycerol 3-phosphate in the cytosol. 1-hexadec-7-enoyl-sn-glycerol 3-phosphate O-acyltransferase (n-C16:1) (EC 2.3.1.51), encoded by 469607.5.peg.1298.
- CTP + proton + 1,2-dihexadec-9-enoyl-sn-glycerol 3-phosphate -> CDP-1,2-dihexadec-9-enoylglycerol + Diphosphate in the cytosol. CDP-diacylglycerol synthetase (n-C16:1) (EC 2.7.7.41), encoded by 469607.5.peg.708 or 469607.5.peg.725.
- CDP-1,2-dihexadec-9-enoylglycerol + Glycerol 3-phosphate -> CMP + proton + Phosphatidylglycerophosphate (dihexadec-9-enoyl, n-C16:1) in the cytosol. Phosphatidylglycerol synthase (n-C16:1) (EC 2.7.8.5), encoded by 469607.5.peg.233 or 469607.5.peg.726.
- Water + Phosphatidylglycerophosphate (dihexadec-9-enoyl, n-C16:1) -> Phosphatidylglycerol (dihexadec-9-enoyl, n-C16:1) + hydrogenphosphate in the cytosol. phosphatidylglycerol phosphate phosphatase (n-C16:1) (EC 3.1.3.27), encoded by 469607.5.peg.201.
- CDP-1,2-dihexadec-9-enoylglycerol + L-serine -> CMP + proton + phosphatidylserine (dihexadec-9-enoyl, n-C16:1) in the cytosol. Phosphatidylserine syntase (n-C16:1) (EC 2.7.8.8), encoded by 469607.5.peg.1022.
- proton + phosphatidylserine (dihexadec-9-enoyl, n-C16:1) -> Carbon dioxide + phosphatidylethanolamine (dihexadec-9enoyl, n-C16:1) in the cytosol. Phosphatidylserine decarboxylase (n-C16:1) (EC 4.1.1.65), encoded by 469607.5.peg.589.
- Glycerol 3-phosphate + Octadecanoyl-ACP (n-C18:0ACP) -> 1-octadecanoyl-sn-glycerol 3-phosphate + acyl carrier protein in the cytosol. glycerol-3-phosphate acyltransferase (C18:0) (EC 2.3.1.15), encoded by 469607.5.peg.1476 and 469607.5.peg.426.
- 1-octadecanoyl-sn-glycerol 3-phosphate + Stearoyl-CoA (n-C18:0CoA) -> Coenzyme A + 1,2-dioctadecanoyl-sn-glycerol 3-phosphate in the cytosol. stearoyl-1-acylglycerol-3-phosphate O-acyltransferase (EC 2.3.1.51), encoded by 469607.5.peg.1298.
- CTP + proton + 1,2-dioctadecanoyl-sn-glycerol 3-phosphate -> CDP-1,2-dioctadecanoylglycerol + Diphosphate in the cytosol. CDP-diacylglycerol synthetase (n-C18:0) (EC 2.7.7.41), encoded by 469607.5.peg.708 or 469607.5.peg.725.
- CDP-1,2-dioctadecanoylglycerol + Glycerol 3-phosphate -> CMP + proton + Phosphatidylglycerophosphate (dioctadecanoyl, n-C18:0) in the cytosol. Phosphatidylglycerol synthase (n-C18:0) (EC 2.7.8.5), encoded by 469607.5.peg.233 or 469607.5.peg.726.
- Water + Phosphatidylglycerophosphate (dioctadecanoyl, n-C18:0) -> Phosphatidylglycerol (dioctadecanoyl, n-C18:0) + hydrogenphosphate in the cytosol. phosphatidylglycerol phosphate phosphatase (n-C18:0) (EC 3.1.3.27), encoded by 469607.5.peg.201.
- CDP-1,2-dioctadecanoylglycerol + L-serine -> CMP + proton + phosphatidylserine (dioctadecanoyl, n-C18:0) in the cytosol. Phosphatidylserine syntase (n-C18:0) (EC 2.7.8.8), encoded by 469607.5.peg.1022.
- proton + phosphatidylserine (dioctadecanoyl, n-C18:0) -> Carbon dioxide + phosphatidylethanolamine (dioctadecanoyl, n-C18:0) in the cytosol. Phosphatidylserine decarboxylase (n-C18:0) (EC 4.1.1.65), encoded by 469607.5.peg.589.
- 1-octadecanoyl-sn-glycerol 3-phosphate + Octadecanoyl-ACP (n-C18:0ACP) -> acyl carrier protein + 1,2-dioctadecanoyl-sn-glycerol 3-phosphate in the cytosol. 1-octadecanoyl-sn-glycerol 3-phosphate O-acyltransferase (n-C18:0) (EC 2.3.1.51), encoded by 469607.5.peg.1298.
- Glycerol 3-phosphate + cis-octadec-11-enoyl-[acyl-carrier protein] (n-C18:1) -> 1-octadec-11-enoyl-sn-glycerol 3-phosphate + acyl carrier protein in the cytosol. glycerol-3-phosphate acyltransferase (C18:1) (EC 2.3.1.15), encoded by 469607.5.peg.1476 and 469607.5.peg.426.
- 1-octadec-11-enoyl-sn-glycerol 3-phosphate + cis-octadec-11-enoyl-[acyl-carrier protein] (n-C18:1) -> acyl carrier protein + 1,2-dioctadec-11-enoyl-sn-glycerol 3-phosphate in the cytosol. 1-octadec-7-enoyl-sn-glycerol 3-phosphate O-acyltransferase (n-C18:1) (EC 2.3.1.51), encoded by 469607.5.peg.1298.
- CTP + proton + 1,2-dioctadec-11-enoyl-sn-glycerol 3-phosphate -> CDP-1,2-dioctadec-11-enoylglycerol + Diphosphate in the cytosol. CDP-diacylglycerol synthetase (n-C18:1) (EC 2.7.7.41), encoded by 469607.5.peg.708 or 469607.5.peg.725.
- CDP-1,2-dioctadec-11-enoylglycerol + Glycerol 3-phosphate -> CMP + proton + Phosphatidylglycerophosphate (dioctadec-11-enoyl, n-C18:1) in the cytosol. Phosphatidylglycerol synthase (n-C18:1) (EC 2.7.8.5), encoded by 469607.5.peg.233 or 469607.5.peg.726.
- Water + Phosphatidylglycerophosphate (dioctadec-11-enoyl, n-C18:1) -> Phosphatidylglycerol (dioctadec-11-enoyl, n-C18:1) + hydrogenphosphate in the cytosol. phosphatidylglycerol phosphate phosphatase (n-C18:1) (EC 3.1.3.27), encoded by 469607.5.peg.201.
- CDP-1,2-dioctadec-11-enoylglycerol + L-serine -> CMP + proton + phosphatidylserine (dioctadec-11-enoyl, n-C18:1) in the cytosol. Phosphatidylserine syntase (n-C18:1) (EC 2.7.8.8), encoded by 469607.5.peg.1022.
- proton + phosphatidylserine (dioctadec-11-enoyl, n-C18:1) -> Carbon dioxide + phosphatidylethanolamine (dioctadec-11-enoyl, n-C18:1) in the cytosol. Phosphatidylserine decarboxylase (n-C18:1) (EC 4.1.1.65), encoded by 469607.5.peg.589.
- fa4coa,Anteiso-C15:0 CoA Anteisopentadecanoyl-CoA + Glycerol 3-phosphate + proton -> 1-anteisopentadecanoyl-sn-glycerol 3-phosphate (12-methyl-tetradecanoyl, anteiso-C15) + Coenzyme A in the cytosol. anteisopentadecanoyl-glycerol-3-phosphate O-acyltransferase (EC 2.3.1.15), encoded by 469607.5.peg.1476 and 469607.5.peg.426.
- 1-anteisopentadecanoyl-sn-glycerol 3-phosphate (12-methyl-tetradecanoyl, anteiso-C15) + fa4coa,Anteiso-C15:0 CoA Anteisopentadecanoyl-CoA -> Coenzyme A + proton + 1,2-dianteisopentadecanoyl-sn-glycerol 3-phosphate (12-methyl-tetradecanoyl, anteiso-C15) in the cytosol. anteisopentadecanoyl-1-acylglycerol-3-phosphate O-acyltransferase (EC 2.3.1.51), encoded by 469607.5.peg.1298.
- CTP + proton + 1,2-dianteisopentadecanoyl-sn-glycerol 3-phosphate (12-methyl-tetradecanoyl, anteiso-C15) -> CDP-1,2-dianteisopentadecanoylglycerol (12-methyl-tetradecanoyl, anteiso-C15) + Diphosphate in the cytosol. anteisopentadecanoyl-phosphatidate cytidylyltransferase (EC 2.7.7.41), encoded by 469607.5.peg.708 or 469607.5.peg.725.
- CDP-1,2-dianteisopentadecanoylglycerol (12-methyl-tetradecanoyl, anteiso-C15) + Glycerol 3-phosphate -> CMP + proton + Phosphatidylglycerophosphate (12-methyl-tetradecanoyl, anteiso-C15) in the cytosol. anteisopentadecanoyl-CDPdiacylglycerolsn-glycerol-3-phosphate 3-phosphatidyltransferase (EC 2.7.8.5), encoded by 469607.5.peg.233 or 469607.5.peg.726.
- Water + Phosphatidylglycerophosphate (12-methyl-tetradecanoyl, anteiso-C15) -> Phosphatidylglycerol (12-methyl-tetradecanoyl, anteiso-C15) + hydrogenphosphate in the cytosol. anteisopentadecanoyl-Phosphatidylglycerophosphate phosphohydrolase (EC 3.1.3.27), encoded by 469607.5.peg.201.
- CDP-1,2-dianteisopentadecanoylglycerol (12-methyl-tetradecanoyl, anteiso-C15) + L-serine -> CMP + proton + Phosphatidylserine (12-methyl-tetradecanoyl, anteiso-C15) in the cytosol. anteisopentadecanoyl-CDPdiacylglycerol-serine O-phosphatidyltransferase (EC 2.7.8.8), encoded by 469607.5.peg.1022.
- proton + Phosphatidylserine (12-methyl-tetradecanoyl, anteiso-C15) -> Carbon dioxide + Phosphatidylethanolamine (12-methyl-tetradecanoyl, anteiso-C15) in the cytosol. anteisopentadecanoyl-phosphatidylserine decarboxylase (EC 4.1.1.65), encoded by 469607.5.peg.589.
- fa12coa,Anteiso-C17:0 CoA Anteisoheptadecanoyl-CoA + Glycerol 3-phosphate -> 1-anteisoheptadecanoyl-sn-glycerol 3-phosphate (14-methyl-hexadecanoyl, anteiso-C17) + Coenzyme A in the cytosol. anteisoheptadecanoyl-glycerol-3-phosphate O-acyltransferase (EC 2.3.1.15), encoded by 469607.5.peg.1476 and 469607.5.peg.426.
- 1-anteisoheptadecanoyl-sn-glycerol 3-phosphate (14-methyl-hexadecanoyl, anteiso-C17) + fa12coa,Anteiso-C17:0 CoA Anteisoheptadecanoyl-CoA -> Coenzyme A + 1,2-dianteisoheptadecanoyl-sn-glycerol 3-phosphate (14-methyl-hexadecanoyl, anteiso-C17) in the cytosol. anteisoheptadecanoyl-1-acylglycerol-3-phosphate O-acyltransferase (EC 2.3.1.51), encoded by 469607.5.peg.1298.
- CTP + proton + 1,2-dianteisoheptadecanoyl-sn-glycerol 3-phosphate (14-methyl-hexadecanoyl, anteiso-C17) -> CDP-1,2-dianteisoheptadecanoylglycerol (14-methyl-hexadecanoyl, anteiso-C17) + Diphosphate in the cytosol. anteisoheptadecanoyl-phosphatidate cytidylyltransferase (EC 2.7.7.41), encoded by 469607.5.peg.708 or 469607.5.peg.725.
- CDP-1,2-dianteisoheptadecanoylglycerol (14-methyl-hexadecanoyl, anteiso-C17) + Glycerol 3-phosphate -> CMP + proton + Phosphatidylglycerophosphate (14-methyl-hexadecanoyl, anteiso-C17) in the cytosol. anteisoheptadecanoyl-CDPdiacylglycerolsn-glycerol-3-phosphate 3-phosphatidyltransferase (EC 2.7.8.5), encoded by 469607.5.peg.233 or 469607.5.peg.726.
- Water + Phosphatidylglycerophosphate (14-methyl-hexadecanoyl, anteiso-C17) -> Phosphatidylglycerol (14-methyl-hexadecanoyl, anteiso-C17) + hydrogenphosphate in the cytosol. anteisoheptadecanoyl-Phosphatidylglycerophosphate phosphohydrolase (EC 3.1.3.27), encoded by 469607.5.peg.201.
- CDP-1,2-dianteisoheptadecanoylglycerol (14-methyl-hexadecanoyl, anteiso-C17) + L-serine -> CMP + proton + Phosphatidylserine (14-methyl-hexadecanoyl, anteiso-C17) in the cytosol. anteisoheptadecanoyl-CDPdiacylglycerol-serine O-phosphatidyltransferase (EC 2.7.8.8), encoded by 469607.5.peg.1022.
- proton + Phosphatidylserine (14-methyl-hexadecanoyl, anteiso-C17) -> Carbon dioxide + Phosphatidylethanolamine (14-methyl-hexadecanoyl, anteiso-C17) in the cytosol. anteisoheptadecanoyl-phosphatidylserine decarboxylase (EC 4.1.1.65), encoded by 469607.5.peg.589.
- Glycerol 3-phosphate + proton + fa1coa,Iso-C14:0 CoA Isotetradecanoyl-CoA -> 1-isotetradecanoyl-sn-glycerol 3-phosphate (12-methyl-tridecanoyl, iso-C14) + Coenzyme A in the cytosol. isotetradecanoyl-glycerol-3-phosphate O-acyltransferase (EC 2.3.1.15), encoded by 469607.5.peg.1476 and 469607.5.peg.426.
- 1-isotetradecanoyl-sn-glycerol 3-phosphate (12-methyl-tridecanoyl, iso-C14) + fa1coa,Iso-C14:0 CoA Isotetradecanoyl-CoA -> Coenzyme A + proton + 1,2-diisotetradecanoyl-sn-glycerol 3-phosphate (12-methyl-tridecanoyl, iso-C14) in the cytosol. isotetradecanoyl-1-acylglycerol-3-phosphate O-acyltransferase (EC 2.3.1.51), encoded by 469607.5.peg.1298.
- CTP + proton + 1,2-diisotetradecanoyl-sn-glycerol 3-phosphate (12-methyl-tridecanoyl, iso-C14) -> CDP-1,2-diisotetradecanoylglycerol (12-methyl-tridecanoyl, iso-C14) + Diphosphate in the cytosol. isotetradecanoyl-phosphatidate cytidylyltransferase (EC 2.7.7.41), encoded by 469607.5.peg.708 or 469607.5.peg.725.
- CDP-1,2-diisotetradecanoylglycerol (12-methyl-tridecanoyl, iso-C14) + Glycerol 3-phosphate -> CMP + proton + Phosphatidylglycerophosphate (12-methyltridecanoyl, iso-C14) in the cytosol. isotetradecanoyl-CDPdiacylglycerolsn-glycerol-3-phosphate 3-phosphatidyltransferase (EC 2.7.8.5), encoded by 469607.5.peg.233 or 469607.5.peg.726.
- Water + Phosphatidylglycerophosphate (12-methyltridecanoyl, iso-C14) -> Phosphatidylglycerol (12-methyltridecanoyl, iso-C14) + hydrogenphosphate in the cytosol. isotetradecanoyl-Phosphatidylglycerophosphate phosphohydrolase (EC 3.1.3.27), encoded by 469607.5.peg.201.
- CDP-1,2-diisotetradecanoylglycerol (12-methyl-tridecanoyl, iso-C14) + L-serine -> CMP + proton + Phosphatidylserine (12-methyl-tridecanoyl, iso-C14) in the cytosol. isotetradecanoyl-CDPdiacylglycerol-serine O-phosphatidyltransferase (EC 2.7.8.8), encoded by 469607.5.peg.1022.
- proton + Phosphatidylserine (12-methyl-tridecanoyl, iso-C14) -> Carbon dioxide + Phosphatidylethanolamine (12-methyl-tridecanoyl, iso-C14) in the cytosol. isotetradecanoyl-phosphatidylserine decarboxylase (EC 4.1.1.65), encoded by 469607.5.peg.589.
- Glycerol 3-phosphate + proton + fa3coa,Iso-C15:0 CoA Isopentadecanoyl-CoA -> 1-isopentadecanoyl-sn-glycerol 3-phosphate (13-methyl-tetradecanoyl, iso-C15) + Coenzyme A in the cytosol. isopentadecanoyl-glycerol-3-phosphate O-acyltransferase (EC 2.3.1.15), encoded by 469607.5.peg.1476 and 469607.5.peg.426.
- 1-isopentadecanoyl-sn-glycerol 3-phosphate (13-methyl-tetradecanoyl, iso-C15) + fa3coa,Iso-C15:0 CoA Isopentadecanoyl-CoA -> Coenzyme A + proton + 1,2-diisopentadecanoyl-sn-glycerol 3-phosphate (13-methyl-tetradecanoyl, iso-C15) in the cytosol. isopentadecanoyl-1-acylglycerol-3-phosphate O-acyltransferase (EC 2.3.1.51), encoded by 469607.5.peg.1298.
- CTP + proton + 1,2-diisopentadecanoyl-sn-glycerol 3-phosphate (13-methyl-tetradecanoyl, iso-C15) -> CDP-1,2-diisopentadecanoylglycerol (13-methyl-tetradecanoyl, iso-C15) + Diphosphate in the cytosol. isopentadecanoyl-phosphatidate cytidylyltransferase (EC 2.7.7.41), encoded by 469607.5.peg.708 or 469607.5.peg.725.
- CDP-1,2-diisopentadecanoylglycerol (13-methyl-tetradecanoyl, iso-C15) + Glycerol 3-phosphate -> CMP + proton + Phosphatidylglycerophosphate (13-methyltetradecanoyl, iso-C15) in the cytosol. isopentadecanoyl-CDPdiacylglycerolsn-glycerol-3-phosphate 3-phosphatidyltransferase (EC 2.7.8.5), encoded by 469607.5.peg.233 or 469607.5.peg.726.
- Water + Phosphatidylglycerophosphate (13-methyltetradecanoyl, iso-C15) -> Phosphatidylglycerol (13-methyltetradecanoyl, iso-C15) + hydrogenphosphate in the cytosol. isopentadecanoyl-Phosphatidylglycerophosphate phosphohydrolase (EC 3.1.3.27), encoded by 469607.5.peg.201.
- CDP-1,2-diisopentadecanoylglycerol (13-methyl-tetradecanoyl, iso-C15) + L-serine -> CMP + proton + Phosphatidylserine (13-methyl-tetradecanoyl, iso-C15) in the cytosol. isopentadecanoyl-CDPdiacylglycerol-serine O-phosphatidyltransferase (EC 2.7.8.8), encoded by 469607.5.peg.1022.
- proton + Phosphatidylserine (13-methyl-tetradecanoyl, iso-C15) -> Carbon dioxide + Phosphatidylethanolamine (13-methyl-tetradecanoyl, iso-C15) in the cytosol. isopentadecanoyl-phosphatidylserine decarboxylase (EC 4.1.1.65), encoded by 469607.5.peg.589.
- Glycerol 3-phosphate + proton + fa6coa,Iso-C16:0 CoA Isohexadecanoyl-CoA -> 1-isohexadecanoyl-sn-glycerol 3-phosphate (14-methyl-pentadecanoyl, iso-C16) + Coenzyme A in the cytosol. isohexadecanoyl-glycerol-3-phosphate O-acyltransferase (EC 2.3.1.15), encoded by 469607.5.peg.1476 and 469607.5.peg.426.
- 1-isohexadecanoyl-sn-glycerol 3-phosphate (14-methyl-pentadecanoyl, iso-C16) + fa6coa,Iso-C16:0 CoA Isohexadecanoyl-CoA -> Coenzyme A + proton + 1,2-diisohexadecanoyl-sn-glycerol 3-phosphate (14-methyl-pentadecanoyl, iso-C16) in the cytosol. isohexadecanoyl-1-acylglycerol-3-phosphate O-acyltransferase (EC 2.3.1.51), encoded by 469607.5.peg.1298.
- CTP + proton + 1,2-diisohexadecanoyl-sn-glycerol 3-phosphate (14-methyl-pentadecanoyl, iso-C16) -> CDP-1,2-diisohexadecanoylglycerol (14-methyl-pentadecanoyl, iso-C16) + Diphosphate in the cytosol. isohexadecanoyl-phosphatidate cytidylyltransferase (EC 2.7.7.41), encoded by 469607.5.peg.708 or 469607.5.peg.725.
- CDP-1,2-diisohexadecanoylglycerol (14-methyl-pentadecanoyl, iso-C16) + Glycerol 3-phosphate -> CMP + proton + Phosphatidylglycerophosphate (14-methylpentadecanoyl, iso-C16) in the cytosol. isohexadecanoyl-CDPdiacylglycerolsn-glycerol-3-phosphate 3-phosphatidyltransferase (EC 2.7.8.5), encoded by 469607.5.peg.233 or 469607.5.peg.726.
- Water + Phosphatidylglycerophosphate (14-methylpentadecanoyl, iso-C16) -> Phosphatidylglycerol (14-methylpentadecanoyl, iso-C16) + hydrogenphosphate in the cytosol. isohexadecanoyl-Phosphatidylglycerophosphate phosphohydrolase (EC 3.1.3.27), encoded by 469607.5.peg.201.
- CDP-1,2-diisohexadecanoylglycerol (14-methyl-pentadecanoyl, iso-C16) + L-serine -> CMP + proton + Phosphatidylserine (14-methyl-pentadecanoyl, iso-C16) in the cytosol. isohexadecanoyl-CDPdiacylglycerol-serine O-phosphatidyltransferase (EC 2.7.8.8), encoded by 469607.5.peg.1022.
- proton + Phosphatidylserine (14-methyl-pentadecanoyl, iso-C16) -> Carbon dioxide + Phosphatidylethanolamine (14-methyl-pentadecanoyl, iso-C16) in the cytosol. isohexadecanoyl-phosphatidylserine decarboxylase (EC 4.1.1.65), encoded by 469607.5.peg.589.
- Glycerol 3-phosphate + fa11coa, Iso-C17:0 CoA Isoheptadecanoyl-CoA -> 1-isoheptadecanoyl-sn-glycerol 3-phosphate (15-methyl-hexadecanoyl, iso-C17) + Coenzyme A in the cytosol. isoheptadecanoyl-glycerol-3-phosphate O-acyltransferase (EC 2.3.1.15), encoded by 469607.5.peg.1476 and 469607.5.peg.426.
- 1-isoheptadecanoyl-sn-glycerol 3-phosphate (15-methyl-hexadecanoyl, iso-C17) + fa11coa, Iso-C17:0 CoA Isoheptadecanoyl-CoA -> Coenzyme A + 1,2-diisoheptadecanoyl-sn-glycerol 3-phosphate (15-methyl-hexadecanoyl, iso-C17) in the cytosol. isoheptadecanoyl-1-acylglycerol-3-phosphate O-acyltransferase (EC 2.3.1.51), encoded by 469607.5.peg.1298.
- CTP + proton + 1,2-diisoheptadecanoyl-sn-glycerol 3-phosphate (15-methyl-hexadecanoyl, iso-C17) -> CDP-1,2-diisoheptadecanoylglycerol (15-methyl-hexadecanoyl, iso-C17) + Diphosphate in the cytosol. isoheptadecanoyl-phosphatidate cytidylyltransferase (EC 2.7.7.41), encoded by 469607.5.peg.708 or 469607.5.peg.725.
- CDP-1,2-diisoheptadecanoylglycerol (15-methyl-hexadecanoyl, iso-C17) + Glycerol 3-phosphate -> CMP + proton + Phosphatidylglycerophosphate (15-methyl-hexadecanoyl, iso-C17) in the cytosol. isoheptadecanoyl-CDPdiacylglycerolsn-glycerol-3-phosphate 3-phosphatidyltransferase (EC 2.7.8.5), encoded by 469607.5.peg.233 or 469607.5.peg.726.
- Water + Phosphatidylglycerophosphate (15-methyl-hexadecanoyl, iso-C17) -> Phosphatidylglycerol (15-methyl-hexadecanoyl, iso-C17) + hydrogenphosphate in the cytosol. isoheptadecanoyl-Phosphatidylglycerophosphate phosphohydrolase (EC 3.1.3.27), encoded by 469607.5.peg.201.
- CDP-1,2-diisoheptadecanoylglycerol (15-methyl-hexadecanoyl, iso-C17) + L-serine -> CMP + proton + Phosphatidylserine (15-methyl-hexadecanoyl, iso-C17) in the cytosol. isoheptadecanoyl-CDPdiacylglycerol-serine O-phosphatidyltransferase (EC 2.7.8.8), encoded by 469607.5.peg.1022.
- proton + Phosphatidylserine (15-methyl-hexadecanoyl, iso-C17) -> Carbon dioxide + Phosphatidylethanolamine (15-methyl-hexadecanoyl, iso-C17) in the cytosol. isoheptadecanoyl-phosphatidylserine decarboxylase (EC 4.1.1.65), encoded by 469607.5.peg.589.
- Glycerol 3-phosphate + Nicotinamide adenine dinucleotide <-> Dihydroxyacetone phosphate + proton + Nicotinamide adenine dinucleotide - reduced in the cytosol. Glycerol-3-Phosphate Dehydrogenase (NAD) (EC 1.1.1.94), encoded by 469607.5.peg.1124.
- Glycerol 3-phosphate + Nicotinamide adenine dinucleotide phosphate -> Dihydroxyacetone phosphate + proton + Nicotinamide adenine dinucleotide phosphate - reduced in the cytosol. glycerol-3-phosphate dehydrogenase (NADP) (EC 1.1.1.94), encoded by 469607.5.peg.1124.
- CDP-1,2-ditetradecanoylglycerol + L-serine -> CMP + proton + phosphatidylserine (ditetradecanoyl, n-C14:0) in the cytosol. Phosphatidylserine syntase (n-C14:0) (EC 2.7.8.8), encoded by 469607.5.peg.1022.
- proton + phosphatidylserine (ditetradecanoyl, n-C14:0) -> Carbon dioxide + phosphatidylethanolamine (ditetradecanoyl, n-C14:0) in the cytosol. Phosphatidylserine decarboxylase (n-C14:0) (EC 4.1.1.65), encoded by 469607.5.peg.589.
- ATP + Coenzyme A + Pimelate -> AMP + Pimeloyl-CoA + Diphosphate in the cytosol. 6-carboxyhexanoate-CoA ligase (EC 6.2.1.14), no gene assigned.
- sn-Glycero-3-phosphocholine + Water -> Choline + Glycerol 3-phosphate + proton in the cytosol. Glycerophosphodiester Phosphodiesterase (Glycerophosphocholine) (EC 3.1.4.2, 3.1.4.46), encoded by 469607.5.peg.1964 or (469607.5.peg.175 or 469607.5.peg.322).
- sn-Glycero-3-phosphoethanolamine + Water -> Ethanolamine + Glycerol 3-phosphate + proton in the cytosol. Glycerophosphodiester phosphodiesterase (Glycerophosphoethanolamine) (EC 3.1.4.46), encoded by 469607.5.peg.1964 or (469607.5.peg.175 or 469607.5.peg.322).
- Glycerophosphoglycerol + Water -> Glycerol 3-phosphate + Glycerol + proton in the cytosol. Glycerophosphodiester phosphodiesterase (Glycerophosphoglycerol) (EC 3.1.4.46), encoded by 469607.5.peg.1964 or (469607.5.peg.175 or 469607.5.peg.322).

Genes: 469607.5.peg.428, 469607.5.peg.1298, 469607.5.peg.1093, 469607.5.peg.708, 469607.5.peg.725, 469607.5.peg.1476, 469607.5.peg.426, 469607.5.peg.1124, 469607.5.peg.372, 469607.5.peg.1964, 469607.5.peg.175, 469607.5.peg.322, 469607.5.peg.201, 469607.5.peg.233, 469607.5.peg.726, 469607.5.peg.589, 469607.5.peg.1022